Glycerophospholipid metabolism in Escherichia coli TW10246 (part 2 of 2)
Subsystem of AGORA2 Escherichia coli TW10246, a genome-scale metabolic model of Escherichia coli TW10246, version 2.01. It holds 190 reactions and 31 genes.

98. anteisoheptadecanoyl-CDPdiacylglycerolsn-glycerol-3-phosphate 3-phosphatidyltransferase, EC 2.7.8.5
   CDP-1,2-dianteisoheptadecanoylglycerol (14-methyl-hexadecanoyl, anteiso-C17) + Glycerol 3-phosphate => CMP + proton + Phosphatidylglycerophosphate (14-methyl-hexadecanoyl, anteiso-C17)  (cytosol)
   Genes: ECTW10246_RS15130 or ECTW10246_RS07160

99. anteisoheptadecanoyl-Phosphatidylglycerophosphate phosphohydrolase, EC 3.1.3.27
   Water + Phosphatidylglycerophosphate (14-methyl-hexadecanoyl, anteiso-C17) => Phosphatidylglycerol (14-methyl-hexadecanoyl, anteiso-C17) + hydrogenphosphate  (cytosol)
   Genes: ECTW10246_RS20445 or ECTW10246_RS15555

100. anteisoheptadecanoyl-CDPdiacylglycerol-serine O-phosphatidyltransferase, EC 2.7.8.8
   CDP-1,2-dianteisoheptadecanoylglycerol (14-methyl-hexadecanoyl, anteiso-C17) + L-serine => CMP + proton + Phosphatidylserine (14-methyl-hexadecanoyl, anteiso-C17)  (cytosol)
   Genes: ECTW10246_RS07525

101. anteisoheptadecanoyl-phosphatidylserine decarboxylase, EC 4.1.1.65
   proton + Phosphatidylserine (14-methyl-hexadecanoyl, anteiso-C17) => Carbon dioxide + Phosphatidylethanolamine (14-methyl-hexadecanoyl, anteiso-C17)  (cytosol)
   Genes: ECTW10246_RS23745

102. isotetradecanoyl-glycerol-3-phosphate O-acyltransferase, EC 2.3.1.15
   Glycerol 3-phosphate + proton + fa1coa,Iso-C14:0 CoA Isotetradecanoyl-CoA => 1-isotetradecanoyl-sn-glycerol 3-phosphate (12-methyl-tridecanoyl, iso-C14) + Coenzyme A  (cytosol)
   Genes: ECTW10246_RS00240 or (ECTW10246_RS05005 and ECTW10246_RS17055)

103. isotetradecanoyl-1-acylglycerol-3-phosphate O-acyltransferase, EC 2.3.1.51
   1-isotetradecanoyl-sn-glycerol 3-phosphate (12-methyl-tridecanoyl, iso-C14) + fa1coa,Iso-C14:0 CoA Isotetradecanoyl-CoA => Coenzyme A + proton + 1,2-diisotetradecanoyl-sn-glycerol 3-phosphate (12-methyl-tridecanoyl, iso-C14)  (cytosol)
   Genes: ECTW10246_RS05195

104. isotetradecanoyl-phosphatidate cytidylyltransferase, EC 2.7.7.41
   CTP + proton + 1,2-diisotetradecanoyl-sn-glycerol 3-phosphate (12-methyl-tridecanoyl, iso-C14) => CDP-1,2-diisotetradecanoylglycerol (12-methyl-tridecanoyl, iso-C14) + Diphosphate  (cytosol)
   Genes: ECTW10246_RS15125 or ECTW10246_RS21800

105. isotetradecanoyl-CDPdiacylglycerolsn-glycerol-3-phosphate 3-phosphatidyltransferase, EC 2.7.8.5
   CDP-1,2-diisotetradecanoylglycerol (12-methyl-tridecanoyl, iso-C14) + Glycerol 3-phosphate => CMP + proton + Phosphatidylglycerophosphate (12-methyltridecanoyl, iso-C14)  (cytosol)
   Genes: ECTW10246_RS15130 or ECTW10246_RS07160

106. isotetradecanoyl-Phosphatidylglycerophosphate phosphohydrolase, EC 3.1.3.27
   Water + Phosphatidylglycerophosphate (12-methyltridecanoyl, iso-C14) => Phosphatidylglycerol (12-methyltridecanoyl, iso-C14) + hydrogenphosphate  (cytosol)
   Genes: ECTW10246_RS20445 or ECTW10246_RS15555

107. isotetradecanoyl-CDPdiacylglycerol-serine O-phosphatidyltransferase, EC 2.7.8.8
   CDP-1,2-diisotetradecanoylglycerol (12-methyl-tridecanoyl, iso-C14) + L-serine => CMP + proton + Phosphatidylserine (12-methyl-tridecanoyl, iso-C14)  (cytosol)
   Genes: ECTW10246_RS07525

108. isotetradecanoyl-phosphatidylserine decarboxylase, EC 4.1.1.65
   proton + Phosphatidylserine (12-methyl-tridecanoyl, iso-C14) => Carbon dioxide + Phosphatidylethanolamine (12-methyl-tridecanoyl, iso-C14)  (cytosol)
   Genes: ECTW10246_RS23745

109. isopentadecanoyl-glycerol-3-phosphate O-acyltransferase, EC 2.3.1.15
   Glycerol 3-phosphate + proton + fa3coa,Iso-C15:0 CoA Isopentadecanoyl-CoA => 1-isopentadecanoyl-sn-glycerol 3-phosphate (13-methyl-tetradecanoyl, iso-C15) + Coenzyme A  (cytosol)
   Genes: ECTW10246_RS00240 or (ECTW10246_RS05005 and ECTW10246_RS17055)

110. isopentadecanoyl-1-acylglycerol-3-phosphate O-acyltransferase, EC 2.3.1.51
   1-isopentadecanoyl-sn-glycerol 3-phosphate (13-methyl-tetradecanoyl, iso-C15) + fa3coa,Iso-C15:0 CoA Isopentadecanoyl-CoA => Coenzyme A + proton + 1,2-diisopentadecanoyl-sn-glycerol 3-phosphate (13-methyl-tetradecanoyl, iso-C15)  (cytosol)
   Genes: ECTW10246_RS05195

111. isopentadecanoyl-phosphatidate cytidylyltransferase, EC 2.7.7.41
   CTP + proton + 1,2-diisopentadecanoyl-sn-glycerol 3-phosphate (13-methyl-tetradecanoyl, iso-C15) => CDP-1,2-diisopentadecanoylglycerol (13-methyl-tetradecanoyl, iso-C15) + Diphosphate  (cytosol)
   Genes: ECTW10246_RS21800 or ECTW10246_RS15125

112. isopentadecanoyl-CDPdiacylglycerolsn-glycerol-3-phosphate 3-phosphatidyltransferase, EC 2.7.8.5
   CDP-1,2-diisopentadecanoylglycerol (13-methyl-tetradecanoyl, iso-C15) + Glycerol 3-phosphate => CMP + proton + Phosphatidylglycerophosphate (13-methyltetradecanoyl, iso-C15)  (cytosol)
   Genes: ECTW10246_RS15130 or ECTW10246_RS07160

113. isopentadecanoyl-Phosphatidylglycerophosphate phosphohydrolase, EC 3.1.3.27
   Water + Phosphatidylglycerophosphate (13-methyltetradecanoyl, iso-C15) => Phosphatidylglycerol (13-methyltetradecanoyl, iso-C15) + hydrogenphosphate  (cytosol)
   Genes: ECTW10246_RS20445 or ECTW10246_RS15555

114. isopentadecanoyl-CDPdiacylglycerol-serine O-phosphatidyltransferase, EC 2.7.8.8
   CDP-1,2-diisopentadecanoylglycerol (13-methyl-tetradecanoyl, iso-C15) + L-serine => CMP + proton + Phosphatidylserine (13-methyl-tetradecanoyl, iso-C15)  (cytosol)
   Genes: ECTW10246_RS07525

115. isopentadecanoyl-phosphatidylserine decarboxylase, EC 4.1.1.65
   proton + Phosphatidylserine (13-methyl-tetradecanoyl, iso-C15) => Carbon dioxide + Phosphatidylethanolamine (13-methyl-tetradecanoyl, iso-C15)  (cytosol)
   Genes: ECTW10246_RS23745

116. isohexadecanoyl-glycerol-3-phosphate O-acyltransferase, EC 2.3.1.15
   Glycerol 3-phosphate + proton + fa6coa,Iso-C16:0 CoA Isohexadecanoyl-CoA => 1-isohexadecanoyl-sn-glycerol 3-phosphate (14-methyl-pentadecanoyl, iso-C16) + Coenzyme A  (cytosol)
   Genes: ECTW10246_RS00240 or (ECTW10246_RS17055 and ECTW10246_RS05005)

117. isohexadecanoyl-1-acylglycerol-3-phosphate O-acyltransferase, EC 2.3.1.51
   1-isohexadecanoyl-sn-glycerol 3-phosphate (14-methyl-pentadecanoyl, iso-C16) + fa6coa,Iso-C16:0 CoA Isohexadecanoyl-CoA => Coenzyme A + proton + 1,2-diisohexadecanoyl-sn-glycerol 3-phosphate (14-methyl-pentadecanoyl, iso-C16)  (cytosol)
   Genes: ECTW10246_RS05195

118. isohexadecanoyl-phosphatidate cytidylyltransferase, EC 2.7.7.41
   CTP + proton + 1,2-diisohexadecanoyl-sn-glycerol 3-phosphate (14-methyl-pentadecanoyl, iso-C16) => CDP-1,2-diisohexadecanoylglycerol (14-methyl-pentadecanoyl, iso-C16) + Diphosphate  (cytosol)
   Genes: ECTW10246_RS21800 or ECTW10246_RS15125

119. isohexadecanoyl-CDPdiacylglycerolsn-glycerol-3-phosphate 3-phosphatidyltransferase, EC 2.7.8.5
   CDP-1,2-diisohexadecanoylglycerol (14-methyl-pentadecanoyl, iso-C16) + Glycerol 3-phosphate => CMP + proton + Phosphatidylglycerophosphate (14-methylpentadecanoyl, iso-C16)  (cytosol)
   Genes: ECTW10246_RS15130 or ECTW10246_RS07160

120. isohexadecanoyl-Phosphatidylglycerophosphate phosphohydrolase, EC 3.1.3.27
   Water + Phosphatidylglycerophosphate (14-methylpentadecanoyl, iso-C16) => Phosphatidylglycerol (14-methylpentadecanoyl, iso-C16) + hydrogenphosphate  (cytosol)
   Genes: ECTW10246_RS20445 or ECTW10246_RS15555

121. isohexadecanoyl-CDPdiacylglycerol-serine O-phosphatidyltransferase, EC 2.7.8.8
   CDP-1,2-diisohexadecanoylglycerol (14-methyl-pentadecanoyl, iso-C16) + L-serine => CMP + proton + Phosphatidylserine (14-methyl-pentadecanoyl, iso-C16)  (cytosol)
   Genes: ECTW10246_RS07525

122. isohexadecanoyl-phosphatidylserine decarboxylase, EC 4.1.1.65
   proton + Phosphatidylserine (14-methyl-pentadecanoyl, iso-C16) => Carbon dioxide + Phosphatidylethanolamine (14-methyl-pentadecanoyl, iso-C16)  (cytosol)
   Genes: ECTW10246_RS23745

123. isoheptadecanoyl-glycerol-3-phosphate O-acyltransferase, EC 2.3.1.15
   Glycerol 3-phosphate + fa11coa, Iso-C17:0 CoA Isoheptadecanoyl-CoA => 1-isoheptadecanoyl-sn-glycerol 3-phosphate (15-methyl-hexadecanoyl, iso-C17) + Coenzyme A  (cytosol)
   Genes: ECTW10246_RS00240 or (ECTW10246_RS17055 and ECTW10246_RS05005)

124. isoheptadecanoyl-1-acylglycerol-3-phosphate O-acyltransferase, EC 2.3.1.51
   1-isoheptadecanoyl-sn-glycerol 3-phosphate (15-methyl-hexadecanoyl, iso-C17) + fa11coa, Iso-C17:0 CoA Isoheptadecanoyl-CoA => Coenzyme A + 1,2-diisoheptadecanoyl-sn-glycerol 3-phosphate (15-methyl-hexadecanoyl, iso-C17)  (cytosol)
   Genes: ECTW10246_RS05195

125. isoheptadecanoyl-phosphatidate cytidylyltransferase, EC 2.7.7.41
   CTP + proton + 1,2-diisoheptadecanoyl-sn-glycerol 3-phosphate (15-methyl-hexadecanoyl, iso-C17) => CDP-1,2-diisoheptadecanoylglycerol (15-methyl-hexadecanoyl, iso-C17) + Diphosphate  (cytosol)
   Genes: ECTW10246_RS15125 or ECTW10246_RS21800

126. isoheptadecanoyl-CDPdiacylglycerolsn-glycerol-3-phosphate 3-phosphatidyltransferase, EC 2.7.8.5
   CDP-1,2-diisoheptadecanoylglycerol (15-methyl-hexadecanoyl, iso-C17) + Glycerol 3-phosphate => CMP + proton + Phosphatidylglycerophosphate (15-methyl-hexadecanoyl, iso-C17)  (cytosol)
   Genes: ECTW10246_RS07160 or ECTW10246_RS15130

127. isoheptadecanoyl-Phosphatidylglycerophosphate phosphohydrolase, EC 3.1.3.27
   Water + Phosphatidylglycerophosphate (15-methyl-hexadecanoyl, iso-C17) => Phosphatidylglycerol (15-methyl-hexadecanoyl, iso-C17) + hydrogenphosphate  (cytosol)
   Genes: ECTW10246_RS20445 or ECTW10246_RS15555

128. isoheptadecanoyl-CDPdiacylglycerol-serine O-phosphatidyltransferase, EC 2.7.8.8
   CDP-1,2-diisoheptadecanoylglycerol (15-methyl-hexadecanoyl, iso-C17) + L-serine => CMP + proton + Phosphatidylserine (15-methyl-hexadecanoyl, iso-C17)  (cytosol)
   Genes: ECTW10246_RS07525

129. isoheptadecanoyl-phosphatidylserine decarboxylase, EC 4.1.1.65
   proton + Phosphatidylserine (15-methyl-hexadecanoyl, iso-C17) => Carbon dioxide + Phosphatidylethanolamine (15-methyl-hexadecanoyl, iso-C17)  (cytosol)
   Genes: ECTW10246_RS23745

130. Glycerol-3-Phosphate Dehydrogenase (NAD), EC 1.1.1.94
   Glycerol 3-phosphate + Nicotinamide adenine dinucleotide <=> Dihydroxyacetone phosphate + proton + Nicotinamide adenine dinucleotide - reduced  (cytosol)
   Genes: ECTW10246_RS02180

131. Alkaline Phosphatase, EC 3.1.3.1
   Dihydroxyacetone phosphate + Water => glycerone + hydrogenphosphate  (cytosol)
   Genes: ECTW10246_RS20620

132. glycerol-3-phosphate dehydrogenase (NADP), EC 1.1.1.94
   Glycerol 3-phosphate + Nicotinamide adenine dinucleotide phosphate => Dihydroxyacetone phosphate + proton + Nicotinamide adenine dinucleotide phosphate - reduced  (cytosol)
   Genes: ECTW10246_RS02180

133. glycerol-3-phosphate dehydrogenase (ubiquinone-8), EC 1.1.99.5
   Glycerol 3-phosphate + Ubiquinone-8 => Dihydroxyacetone phosphate + Ubiquinol-8  (cytosol)
   Genes: ECTW10246_RS03280 or (ECTW10246_RS09505 and ECTW10246_RS09510)

134. glycerol-3-phosphate dehydrogenase (menaquinone-8), EC 1.1.99.5
   Glycerol 3-phosphate + Menaquinone 8 => Dihydroxyacetone phosphate + Menaquinol 8  (cytosol)
   Genes: ECTW10246_RS03280 or (ECTW10246_RS09505 and ECTW10246_RS09510)

135. glycerol-3-phosphate dehydrogenase (demethylmenaquinone-8), EC 1.1.99.5
   2-Demethylmenaquinone 8 + Glycerol 3-phosphate => 2-Demethylmenaquinol 8 + Dihydroxyacetone phosphate  (cytosol)
   Genes: ECTW10246_RS03280 or (ECTW10246_RS09510 and ECTW10246_RS09505)

136. glycerol 3 phosphate dehydrogenase FAD irreversible
   Flavin adenine dinucleotide oxidized + Glycerol 3-phosphate => Dihydroxyacetone phosphate + Flavin adenine dinucleotide reduced  (cytosol)
   Genes: ECTW10246_RS09505 or ECTW10246_RS03280 or ECTW10246_RS09510

137. Phosphatidylserine syntase (n-C14:0), EC 2.7.8.8
   CDP-1,2-ditetradecanoylglycerol + L-serine => CMP + proton + phosphatidylserine (ditetradecanoyl, n-C14:0)  (cytosol)
   Genes: ECTW10246_RS07525

138. Phosphatidylserine decarboxylase (n-C14:0), EC 4.1.1.65
   proton + phosphatidylserine (ditetradecanoyl, n-C14:0) => Carbon dioxide + phosphatidylethanolamine (ditetradecanoyl, n-C14:0)  (cytosol)
   Genes: ECTW10246_RS23745

139. 6-carboxyhexanoate-CoA ligase, EC 6.2.1.14
   ATP + Coenzyme A + Pimelate => AMP + Pimeloyl-CoA + Diphosphate  (cytosol)

140. diacylglycerol kinase (n-C12:0), EC 2.7.1.107
   1,2-Diacyl-sn-glycerol (didodecanoyl, n-C12:0) + ATP => ADP + proton + 1,2-didodecanoyl-sn-glycerol 3-phosphate  (cytosol)
   Genes: ECTW10246_RS17715 or ECTW10246_RS00235

141. diacylglycerol kinase (n-C14:0), EC 2.7.1.107
   1,2-Diacyl-sn-glycerol (ditetradecanoyl, n-C14:0) + ATP => ADP + proton + 1,2-ditetradecanoyl-sn-glycerol 3-phosphate  (cytosol)
   Genes: ECTW10246_RS00235 or ECTW10246_RS17715

142. diacylglycerol kinase (n-C14:1), EC 2.7.1.107
   1,2-Diacyl-sn-glycerol (ditetradec-7-enoyl, n-C14:1) + ATP => ADP + proton + 1,2-ditetradec-7-enoyl-sn-glycerol 3-phosphate  (cytosol)
   Genes: ECTW10246_RS17715 or ECTW10246_RS00235

143. diacylglycerol kinase (n-C16:0), EC 2.7.1.107
   1,2-Diacyl-sn-glycerol (dihexadecanoyl, n-C16:0) + ATP => ADP + proton + 1,2-dihexadecanoyl-sn-glycerol 3-phosphate  (cytosol)
   Genes: ECTW10246_RS00235 or ECTW10246_RS17715

144. diacylglycerol kinase (n-C16:1), EC 2.7.1.107
   1,2-Diacyl-sn-glycerol (dihexadec-9-enoyl, n-C16:1) + ATP => ADP + proton + 1,2-dihexadec-9-enoyl-sn-glycerol 3-phosphate  (cytosol)
   Genes: ECTW10246_RS00235 or ECTW10246_RS17715

145. diacylglycerol kinase (n-C18:0), EC 2.7.1.107
   1,2-Diacyl-sn-glycerol (dioctadecanoyl, n-C18:0) + ATP => ADP + proton + 1,2-dioctadecanoyl-sn-glycerol 3-phosphate  (cytosol)
   Genes: ECTW10246_RS17715 or ECTW10246_RS00235

146. diacylglycerol kinase (n-C18:1), EC 2.7.1.107
   1,2-Diacyl-sn-glycerol (dioctadec-11-enoyl, n-C18:1) + ATP => ADP + proton + 1,2-dioctadec-11-enoyl-sn-glycerol 3-phosphate  (cytosol)
   Genes: ECTW10246_RS00235 or ECTW10246_RS17715

147. Glycerophosphodiester Phosphodiesterase (Glycerophosphocholine), EC 3.1.4.2, 3.1.4.46
   sn-Glycero-3-phosphocholine + Water => Choline + Glycerol 3-phosphate + proton  (cytosol)
   Genes: ECTW10246_RS03165 or ECTW10246_RS09520

148. anteisoheptadecanoyl-Diacylglycerol kinase, EC 2.7.1.107
   1,2-Dianteisoheptadecanoyl-sn-glycerol + ATP => ADP + proton + 1,2-dianteisoheptadecanoyl-sn-glycerol 3-phosphate (14-methyl-hexadecanoyl, anteiso-C17)  (cytosol)
   Genes: ECTW10246_RS17715 or ECTW10246_RS00235

149. anteisopentadecanoyl-Diacylglycerol kinase, EC 2.7.1.107
   1,2-Dianteisopentadecanoyl-sn-glycerol + ATP => ADP + proton + 1,2-dianteisopentadecanoyl-sn-glycerol 3-phosphate (12-methyl-tetradecanoyl, anteiso-C15)  (cytosol)
   Genes: ECTW10246_RS00235 or ECTW10246_RS17715

150. isoheptadecanoyl-Diacylglycerol kinase, EC 2.7.1.107
   1,2-Diisoheptadecanoyl-sn-glycerol + ATP => ADP + proton + 1,2-diisoheptadecanoyl-sn-glycerol 3-phosphate (15-methyl-hexadecanoyl, iso-C17)  (cytosol)
   Genes: ECTW10246_RS17715 or ECTW10246_RS00235

151. isohexadecanoyl-Diacylglycerol kinase, EC 2.7.1.107
   1,2-Diisohexadecanoyl-sn-glycerol + ATP => ADP + proton + 1,2-diisohexadecanoyl-sn-glycerol 3-phosphate (14-methyl-pentadecanoyl, iso-C16)  (cytosol)
   Genes: ECTW10246_RS00235 or ECTW10246_RS17715

152. isopentadecanoyl-Diacylglycerol kinase, EC 2.7.1.107
   1,2-Diisopentadecanoyl-sn-glycerol + ATP => ADP + proton + 1,2-diisopentadecanoyl-sn-glycerol 3-phosphate (13-methyl-tetradecanoyl, iso-C15)  (cytosol)
   Genes: ECTW10246_RS17715 or ECTW10246_RS00235

153. isotetradecanoyl-Diacylglycerol kinase, EC 2.7.1.107
   1,2-Diisotetradecanoyl-sn-glycerol + ATP => ADP + proton + 1,2-diisotetradecanoyl-sn-glycerol 3-phosphate (12-methyl-tridecanoyl, iso-C14)  (cytosol)
   Genes: ECTW10246_RS17715 or ECTW10246_RS00235

154. Lysophospholipase L1 (2-acylglycerophosphoethanolamine, n-C12:0), EC 3.1.1.5
   1-Acyl-sn-glycero-3-phosphoethanolamine (n-C12:0) + Water => laurate + sn-Glycero-3-phosphoethanolamine + proton  (cytosol)
   Genes: ECTW10246_RS24700

155. Glycerophosphodiester phosphodiesterase (Glycerophosphoethanolamine), EC 3.1.4.46
   sn-Glycero-3-phosphoethanolamine + Water => Ethanolamine + Glycerol 3-phosphate + proton  (cytosol)
   Genes: ECTW10246_RS03165 or ECTW10246_RS09520

156. Lysophospholipase L1 (2-acylglycerophosphoethanolamine, n-C14:0), EC 3.1.1.5
   1-Acyl-sn-glycero-3-phosphoethanolamine (n-C14:0) + Water => sn-Glycero-3-phosphoethanolamine + proton + tetradecanoate (n-C14:0)  (cytosol)
   Genes: ECTW10246_RS24700

157. Lysophospholipase L1 (2-acylglycerophosphoethanolamine, n-C14:1), EC 3.1.1.5
   1-Acyl-sn-glycero-3-phosphoethanolamine (n-C14:1) + Water => sn-Glycero-3-phosphoethanolamine + proton + tetradecenoate (n-C14:1)  (cytosol)
   Genes: ECTW10246_RS24700

158. Lysophospholipase L1 (2-acylglycerophosphoethanolamine, n-C16:0), EC 3.1.1.5
   1-Acyl-sn-glycero-3-phosphoethanolamine (n-C16:0) + Water => sn-Glycero-3-phosphoethanolamine + proton + Hexadecanoate (n-C16:0)  (cytosol)
   Genes: ECTW10246_RS24700

159. Lysophospholipase L1 (2-acylglycerophosphoethanolamine, n-C16:1), EC 3.1.1.5
   1-Acyl-sn-glycero-3-phosphoethanolamine (n-C16:1) + Water => sn-Glycero-3-phosphoethanolamine + proton + Hexadecenoate (n-C16:1)  (cytosol)
   Genes: ECTW10246_RS24700

160. Lysophospholipase L1 (2-acylglycerophosphoethanolamine, n-C18:0), EC 3.1.1.5
   1-Acyl-sn-glycero-3-phosphoethanolamine (n-C18:0) + Water => sn-Glycero-3-phosphoethanolamine + proton + octadecanoate (n-C18:0)  (cytosol)
   Genes: ECTW10246_RS24700

161. Lysophospholipase L1 (2-acylglycerophosphoethanolamine, n-C18:1), EC 3.1.1.5
   1-Acyl-sn-glycero-3-phosphoethanolamine (n-C18:1) + Water => sn-Glycero-3-phosphoethanolamine + proton + octadecenoate (n-C18:1)  (cytosol)
   Genes: ECTW10246_RS24700

162. Lysophospholipase L1 (2-acylglycerophosphoglycerol, n-C12:0), EC 3.1.1.5
   1-Acyl-sn-glycero-3-phosphoglycerol (n-C12:0) + Water => laurate + Glycerophosphoglycerol + proton  (cytosol)
   Genes: ECTW10246_RS24700

163. Glycerophosphodiester phosphodiesterase (Glycerophosphoglycerol), EC 3.1.4.46
   Glycerophosphoglycerol + Water => Glycerol 3-phosphate + Glycerol + proton  (cytosol)
   Genes: ECTW10246_RS03165 or ECTW10246_RS09520

164. Lysophospholipase L1 (2-acylglycerophosphoglycerol, n-C14:0), EC 3.1.1.5
   1-Acyl-sn-glycero-3-phosphoglycerol (n-C14:0) + Water => Glycerophosphoglycerol + proton + tetradecanoate (n-C14:0)  (cytosol)
   Genes: ECTW10246_RS24700

165. Lysophospholipase L1 (2-acylglycerophosphoglycerol, n-C14:1), EC 3.1.1.5
   1-Acyl-sn-glycero-3-phosphoglycerol (n-C14:1) + Water => Glycerophosphoglycerol + proton + tetradecenoate (n-C14:1)  (cytosol)
   Genes: ECTW10246_RS24700

166. Lysophospholipase L1 (2-acylglycerophosphoglycerol, n-C16:0), EC 3.1.1.5
   1-Acyl-sn-glycero-3-phosphoglycerol (n-C16:0) + Water => Glycerophosphoglycerol + proton + Hexadecanoate (n-C16:0)  (cytosol)
   Genes: ECTW10246_RS24700

167. Lysophospholipase L1 (2-acylglycerophosphoglycerol, n-C16:1), EC 3.1.1.5
   1-Acyl-sn-glycero-3-phosphoglycerol (n-C16:1) + Water => Glycerophosphoglycerol + proton + Hexadecenoate (n-C16:1)  (cytosol)
   Genes: ECTW10246_RS24700

168. Lysophospholipase L1 (2-acylglycerophosphoglycerol, n-C18:0), EC 3.1.1.5
   1-Acyl-sn-glycero-3-phosphoglycerol (n-C18:0) + Water => Glycerophosphoglycerol + proton + octadecanoate (n-C18:0)  (cytosol)
   Genes: ECTW10246_RS24700

169. Lysophospholipase L1 (2-acylglycerophosphoglycerol, n-C18:1), EC 3.1.1.5
   1-Acyl-sn-glycero-3-phosphoglycerol (n-C18:1) + Water => Glycerophosphoglycerol + proton + octadecenoate (n-C18:1)  (cytosol)
   Genes: ECTW10246_RS24700

170. Lysophospholipase L2 (2-acylglycerophosphotidate, n-C12:0), EC 3.1.1.5
   2-dodecanoyl-sn-glycerol 3-phosphate + Water => laurate + Glycerol 3-phosphate + 2 proton  (cytosol)
   Genes: ECTW10246_RS24700

171. Lysophospholipase L2 (2-acylglycerophosphotidate, n-C14:0), EC 3.1.1.5
   2-tetradecanoyl-sn-glycerol 3-phosphate + Water => Glycerol 3-phosphate + 2 proton + tetradecanoate (n-C14:0)  (cytosol)
   Genes: ECTW10246_RS24700

172. Lysophospholipase L2 (2-acylglycerophosphotidate, n-C14:1), EC 3.1.1.5
   2-tetradec-7-enoyl-sn-glycerol 3-phosphate + Water => Glycerol 3-phosphate + 2 proton + tetradecenoate (n-C14:1)  (cytosol)
   Genes: ECTW10246_RS24700

173. Lysophospholipase L2 (2-acylglycerophosphotidate, n-C16:0), EC 3.1.1.5
   2-hexadecanoyl-sn-glycerol 3-phosphate + Water => Glycerol 3-phosphate + 2 proton + Hexadecanoate (n-C16:0)  (cytosol)
   Genes: ECTW10246_RS24700

174. Lysophospholipase L2 (2-acylglycerophosphotidate, n-C16:1), EC 3.1.1.5
   2-hexadec-9-enoyl-sn-glycerol 3-phosphate + Water => Glycerol 3-phosphate + 2 proton + Hexadecenoate (n-C16:1)  (cytosol)
   Genes: ECTW10246_RS24700

175. Lysophospholipase L2 (2-acylglycerophosphotidate, n-C18:0), EC 3.1.1.5
   2-octadecanoyl-sn-glycerol 3-phosphate + Water => Glycerol 3-phosphate + 2 proton + octadecanoate (n-C18:0)  (cytosol)
   Genes: ECTW10246_RS24700

176. Lysophospholipase L2 (2-acylglycerophosphotidate, n-C18:1), EC 3.1.1.5
   2-octadec-11-enoyl-sn-glycerol 3-phosphate + Water => Glycerol 3-phosphate + 2 proton + octadecenoate (n-C18:1)  (cytosol)
   Genes: ECTW10246_RS24700

177. Lysophospholipase L2 (2-acylglycerophosphoethanolamine, n-C12:0), EC 3.1.1.5
   2-Acyl-sn-glycero-3-phosphoethanolamine (n-C12:0) + Water => laurate + sn-Glycero-3-phosphoethanolamine + proton  (cytosol)
   Genes: ECTW10246_RS24700

178. Lysophospholipase L2 (2-acylglycerophosphoethanolamine, n-C14:0), EC 3.1.1.5
   2-Acyl-sn-glycero-3-phosphoethanolamine (n-C14:0) + Water => sn-Glycero-3-phosphoethanolamine + proton + tetradecanoate (n-C14:0)  (cytosol)
   Genes: ECTW10246_RS24700

179. Lysophospholipase L2 (2-acylglycerophosphoethanolamine, n-C14:1), EC 3.1.1.5
   2-Acyl-sn-glycero-3-phosphoethanolamine (n-C14:1) + Water => sn-Glycero-3-phosphoethanolamine + proton + tetradecenoate (n-C14:1)  (cytosol)
   Genes: ECTW10246_RS24700

180. Lysophospholipase L2 (2-acylglycerophosphoethanolamine, n-C16:0), EC 3.1.1.5
   2-Acyl-sn-glycero-3-phosphoethanolamine (n-C16:0) + Water => sn-Glycero-3-phosphoethanolamine + proton + Hexadecanoate (n-C16:0)  (cytosol)
   Genes: ECTW10246_RS24700

181. Lysophospholipase L2 (2-acylglycerophosphoethanolamine, n-C16:1), EC 3.1.1.5
   2-Acyl-sn-glycero-3-phosphoethanolamine (n-C16:1) + Water => sn-Glycero-3-phosphoethanolamine + proton + Hexadecenoate (n-C16:1)  (cytosol)
   Genes: ECTW10246_RS24700

182. Lysophospholipase L2 (2-acylglycerophosphoethanolamine, n-C18:0), EC 3.1.1.5
   2-Acyl-sn-glycero-3-phosphoethanolamine (n-C18:0) + Water => sn-Glycero-3-phosphoethanolamine + proton + octadecanoate (n-C18:0)  (cytosol)
   Genes: ECTW10246_RS24700

183. Lysophospholipase L2 (2-acylglycerophosphoethanolamine, n-C18:1), EC 3.1.1.5
   2-Acyl-sn-glycero-3-phosphoethanolamine (n-C18:1) + Water => sn-Glycero-3-phosphoethanolamine + proton + octadecenoate (n-C18:1)  (cytosol)
   Genes: ECTW10246_RS24700

184. Lysophospholipase L2 (2-acylglycerophosphoglycerol, n-C12:0), EC 3.1.1.5
   2-Acyl-sn-glycero-3-phosphoglycerol (n-C12:0) + Water => laurate + Glycerophosphoglycerol + proton  (cytosol)
   Genes: ECTW10246_RS24700

185. Lysophospholipase L2 (2-acylglycerophosphoglycerol, n-C14:0), EC 3.1.1.5
   2-Acyl-sn-glycero-3-phosphoglycerol (n-C14:0) + Water => Glycerophosphoglycerol + proton + tetradecanoate (n-C14:0)  (cytosol)
   Genes: ECTW10246_RS24700

186. Lysophospholipase L2 (2-acylglycerophosphoglycerol, n-C14:1), EC 3.1.1.5
   2-Acyl-sn-glycero-3-phosphoglycerol (n-C14:1) + Water => Glycerophosphoglycerol + proton + tetradecenoate (n-C14:1)  (cytosol)
   Genes: ECTW10246_RS24700

187. Lysophospholipase L2 (2-acylglycerophosphoglycerol, n-C16:0), EC 3.1.1.5
   2-Acyl-sn-glycero-3-phosphoglycerol (n-C16:0) + Water => Glycerophosphoglycerol + proton + Hexadecanoate (n-C16:0)  (cytosol)
   Genes: ECTW10246_RS24700

188. Lysophospholipase L2 (2-acylglycerophosphoglycerol, n-C16:1), EC 3.1.1.5
   2-Acyl-sn-glycero-3-phosphoglycerol (n-C16:1) + Water => Glycerophosphoglycerol + proton + Hexadecenoate (n-C16:1)  (cytosol)
   Genes: ECTW10246_RS24700

189. Lysophospholipase L2 (2-acylglycerophosphoglycerol, n-C18:0), EC 3.1.1.5
   2-Acyl-sn-glycero-3-phosphoglycerol (n-C18:0) + Water => Glycerophosphoglycerol + proton + octadecanoate (n-C18:0)  (cytosol)
   Genes: ECTW10246_RS24700

190. Lysophospholipase L2 (2-acylglycerophosphoglycerol, n-C18:1), EC 3.1.1.5
   2-Acyl-sn-glycero-3-phosphoglycerol (n-C18:1) + Water => Glycerophosphoglycerol + proton + octadecenoate (n-C18:1)  (cytosol)
   Genes: ECTW10246_RS24700